Path2Models BMID000000141498: Reactions with no subsystem
Organism: Stenotrophomonas maltophilia JV3
23 reactions and 42 genes.

reaction | equation | compartment | EC | gene rule | PMID
MNXR56677_i: succinate:acceptor oxidoreductase | AH2 + fumarate(2-) <=> succinate(2-) + an oxidized electron acceptor | intracellular | 1.3.99.1 | BurJV3_1582 or BurJV3_1583 or BurJV3_1584 or BurJV3_1585 | -
MNXR15065_i: R02508 | H(+) + succinate(2-) + cystathionine <=> L-cysteine zwitterion + O-succinyl-L-homoserinate(1-) | intracellular | 2.5.1.48 | BurJV3_3078 | -
MNXR15807_i: O3-acetyl-L-serine:thiosulfate 2-amino-2-carboxyethyltransferase (reducing, L-cysteine-forming) | H(+) + thioredoxin + trioxidosulfanidosulfate(1-) + O-acetyl-L-serine zwitterion <=> thioredoxin disulfide + acetate + L-cysteine zwitterion + HSO(3)(-) | intracellular | 2.5.1.47, 2.5.1.49, 4.2.99.8 | BurJV3_3239 or BurJV3_3535 or BurJV3_3175 | -
MNXR1171_i: citrate oxaloacetate-lyase (forming acetate from the pro-S carboxymethyl group of citrate) | citrate <=> acetate + oxaloacetate | intracellular | 4.1.3.6 | BurJV3_3282 | -
MNXR56370_i: 2-Acetolactate pyruvate-lyase (carboxylating) | pyruvate + 2-Hydroxyethyl-ThPP <=> H(+) + 2-acetyllactate + Thiamine diphosphate | intracellular | 2.2.1.6 | BurJV3_1883 or BurJV3_3363 or BurJV3_3364 | -
MNXR4427_i: methanol:hydrogen-peroxide oxidoreductase | 2 H2O + formaldehyde <=> methanol + hydrogen peroxide | intracellular | 1.11.1.21, 1.11.1.6, 1.11.1.7 | BurJV3_0288 or BurJV3_1150 | -
MNXR48459_i: 3-methyl-2-oxobutanoate:[dihydrolipoyllysine-residue (2-methylpropanoyl)transferase] lipoyllysine 2-oxidoreductase (decarboxylating, acceptor-2-methylpropanoylating) | H(+) + 3-methyl-2-oxobutanoate + Enzyme N6-(lipoyl)lysine <=> CO(2) + [Dihydrolipoyllysine-residue (2-methylpropanoyl)transferase] S-(2-methylpropanoyl)dihydrolipoyllysine | intracellular | 1.2.4.4 | BurJV3_2657 | -
MNXR48658_i: (S)-3-Methyl-2-oxopentanoate:[dihydrolipoyllysine-residue (2-methylpropanoyl)transferase] lipoyllysine 2-oxidoreductase (decarboxylating, acceptor-2-methylpropanoylating) | H(+) + (S)-3-methyl-2-oxovalerate + Enzyme N6-(lipoyl)lysine <=> CO(2) + [Dihydrolipoyllysine-residue (2-methylpropanoyl)transferase] S-(2-methylbutanoyl)dihydrolipoyllysine | intracellular | 1.2.4.4 | BurJV3_2657 | -
MNXR48460_i: 4-methyl-2-oxopentanoate:[dihydrolipoyllysine-residue (2-methylpropanoyl)transferase] lipoyllysine 2-oxidoreductase (decarboxylating, acceptor-2-methylpropanoylating) | H(+) + 4-methyl-2-oxopentanoate + Enzyme N6-(lipoyl)lysine <=> CO(2) + [Dihydrolipoyllysine-residue (2-methylpropanoyl)transferase] S-(3-methylbutanoyl)dihydrolipoyllysine | intracellular | 1.2.4.4 | BurJV3_2657 | -
MNXR4132_i: pyruvate:NAD+ 2-oxidoreductase (CoA-acetylating) | CoA + pyruvate + NAD(+) <=> NADH(2-) + CO(2) + acetyl-CoA(4-) | intracellular | 1.2.1.-, 1.2.1.51, 1.2.4.1, 1.8.1.4, 2.3.1.12 | BurJV3_0395 or BurJV3_1538 or BurJV3_2648 or BurJV3_3561 or BurJV3_3562 or BurJV3_3778 or BurJV3_3779 or BurJV3_3781 | -
MNXR48676_i: Acetyl-CoA:carbon-dioxide ligase (ADP-forming) | acetyl-CoA(4-) + Carboxybiotin-carboxyl-carrier protein <=> malonyl-CoA(5-) + Holo-[carboxylase] | intracellular | 6.4.1.2 | BurJV3_1239 or BurJV3_2866 or BurJV3_3684 or BurJV3_3685 | -
MNXR48675_i: biotin-carboxyl-carrier-protein:carbon-dioxide ligase (ADP-forming) | ATP + bicarbonate + Holo-[carboxylase] <=> Carboxybiotin-carboxyl-carrier protein + ADP + phosphate | intracellular | 6.3.4.14 | BurJV3_3685 or BurJV3_1239 or BurJV3_2866 or BurJV3_3684 | -
MNXR595_i: 2-Oxoglutarate dehydrogenase complex | CoA + 2-oxoglutarate + NAD(+) <=> NADH(2-) + CO(2) + succinyl-CoA(5-) | intracellular | 1.2.1.52, 1.2.4.2, 1.8.1.4, 2.3.1.61 | BurJV3_2646 or BurJV3_2647 or BurJV3_2648 or BurJV3_3561 | -
MNXR48458_i: 2-oxoglutarate:[dihydrolipoyllysine-residue succinyltransferase]-lipoyllysine 2-oxidoreductase (decarboxylating, acceptor-succinylating) | 2 H(+) + 2-oxoglutarate + Enzyme N6-(lipoyl)lysine <=> CO(2) + [Dihydrolipoyllysine-residue succinyltransferase] S-succinyldihydrolipoyllysine | intracellular | 1.2.4.2 | BurJV3_2646 or BurJV3_2647 or BurJV3_2648 or BurJV3_3561 | -
MNXR55423_i: R09094 | H(+) + formate <=> CO(2) + H2 | intracellular | - | BurJV3_3290 or BurJV3_3291 or BurJV3_3292 or BurJV3_3293 | -
MNXR5662_i: RXN-13158.c | NAD(+) + (2R,3S)-3-isopropylmalate(2-) <=> NADH(2-) + CO(2) + 4-methyl-2-oxopentanoate | intracellular | 1.1.1.85 | BurJV3_3371 | -
MNXR15207_i: 2-Propyn-1-al:NAD+ oxidoreductase | H2O + prop-2-ynal + NAD(+) <=> 2 H(+) + NADH(2-) + propynoate | intracellular | 1.2.1.3 | BurJV3_1766 | -
MNXR2968_i: L-Histidinol:NAD+ oxidoreductase | 3 H(+) + 2 NADH(2-) + L-histidine zwitterion <=> L-histidinol(1+) + H2O + 2 NAD(+) | intracellular | 1.1.1.23 | BurJV3_1815 | -
MNXR30608_i: citrate hydroxymutase | isocitrate(3-) <=> citrate | intracellular | 4.2.1.3 | BurJV3_1895 or BurJV3_1898 or BurJV3_3056 | -
MNXR6217_i: 3-isopropylmalate dehydratase | (2S)-2-isopropylmalate(2-) <=> (2R,3S)-3-isopropylmalate(2-) | intracellular | 4.2.1.33 | BurJV3_3369 or BurJV3_3370 | -
BIOMASS_REACTION | glycine + L-tyrosine zwitterion + L-aspartate(1-) + L-lysinium(1+) + L-threonine zwitterion + L-isoleucine zwitterion + L-leucine zwitterion + L-valine zwitterion + L-argininium(1+) + L-asparagine zwitterion + glutamate(1-) + L-glutamine zwitterion + L-proline + L-histidine zwitterion + L-alanine zwitterion + L-serine + L-cysteine zwitterion + L-methionine zwitterion + L-phenylalanine + L-tryptophan zwitterion + AMP + GMP(3-) + CMP + UMP(2-) + dAMP + dGMP(2-) + dCMP(2-) + dTMP + glycogen + ATP => ADP + phosphate + biomass | biomass | - | - | -
MNXR17319_i: R07465 | 2-iminoacetate + C15815 + L-tyrosine zwitterion <=> 4-methyl-5-(2-phosphonatooxyethyl)thiazole(2-) | intracellular | - | BurJV3_3221 | -
MNXR17318_i: R07464 | 4-methyl-5-(2-phosphonatooxyethyl)thiazole(2-) <=> C15815 + 1-deoxy-D-xylulose 5-phosphate(2-) + L-tyrosine zwitterion | intracellular | - | BurJV3_3221 | -

Genes: BurJV3_1582, BurJV3_1583, BurJV3_1584, BurJV3_1585, BurJV3_3685, BurJV3_1239, BurJV3_2866, BurJV3_3684, BurJV3_3239, BurJV3_3535, BurJV3_3175, BurJV3_1766, BurJV3_1883, BurJV3_3363, BurJV3_3364, BurJV3_0288, BurJV3_1150, BurJV3_3221, BurJV3_3078, BurJV3_2657, BurJV3_1895, BurJV3_1898, BurJV3_3056, BurJV3_0395, BurJV3_1538, BurJV3_2648, BurJV3_3561, BurJV3_3562, BurJV3_3778, BurJV3_3779, BurJV3_3781, BurJV3_2646, BurJV3_2647, BurJV3_3282, BurJV3_3290, BurJV3_3291, BurJV3_3292, BurJV3_3293, BurJV3_3371, BurJV3_3369, BurJV3_3370, BurJV3_1815